Lactobacillus plantarum strain GB-LP1 (Tjmoutinho/Lactobacillus): genome-scale metabolic model of Lactiplantibacillus plantarum
File 1590.551.xml in the GitHub repository Tjmoutinho/Lactobacillus.

The model has 1086 reactions, 1137 metabolites and 635 genes. Metabolites by compartment: cytosol 1038, extracellular 99.
The model file names no subsystems; reactions are grouped by the subsystem or pathway that their identifiers have in BiGG, VMH, KEGG or MetaCyc, so a group may be only a fragment of its pathway.

Subsystems (reactions, genes):
- Reactions with no subsystem: 278, 241
- Transport: 108, 116
- Exchange and demand reactions: 100, 0
- Purine metabolism: 46, 38
- Pyrimidine metabolism: 42, 39
- Glycolysis / Gluconeogenesis: 22, 38
- Arginine and proline metabolism: 20, 15
- Glycine, serine and threonine metabolism: 20, 27
- Cysteine and methionine metabolism: 18, 18
- Fatty acid biosynthesis: 18, 5
- Porphyrin and chlorophyll metabolism: 16, 3
- Histidine metabolism: 15, 15
- Alanine, aspartate and glutamate metabolism: 14, 20
- Amino sugar and nucleotide sugar metabolism: 14, 15
- Galactose metabolism: 13, 17
- Pentose phosphate pathway: 13, 16
- Phenylalanine, tyrosine and tryptophan biosynthesis: 12, 13
- Pantothenate and CoA biosynthesis: 11, 8
- One carbon pool by folate: 11, 7
- Folate biosynthesis: 10, 8
- Glycerophospholipid metabolism: 10, 10
- Pentose and glucuronate interconversions: 9, 10
- Terpenoid backbone biosynthesis: 9, 12
- Pyruvate metabolism: 9, 18
- Starch and sucrose metabolism: 8, 11
- Propanoate metabolism: 8, 13
- Riboflavin metabolism: 8, 6
- Thiamine metabolism: 8, 7
- Glyoxylate and dicarboxylate metabolism: 8, 8
- Nicotinate and nicotinamide metabolism: 8, 9
- Peptidoglycan biosynthesis: 7, 5
- Lysine biosynthesis: 7, 4
- Vitamin B6 metabolism: 7, 4
- Fructose and mannose metabolism: 7, 7
- Naphthalene degradation: 7, 6
- Ubiquinone and other terpenoid-quinone biosynthesis: 7, 8
- Primary bile acid biosynthesis: 6, 5
- Anthocyanin biosynthesis: 6, 1
- Glutathione metabolism: 5, 5
- Sphingolipid metabolism: 4, 4
- beta-Alanine metabolism: 4, 4
- Atrazine degradation: 4, 3
- Steroid biosynthesis: 4, 1
- Retinol metabolism: 4, 6
- Carbon fixation in photosynthetic organisms: 4, 4
- Glycerolipid metabolism: 4, 10
- Methane metabolism: 3, 5
- Phenylalanine metabolism: 3, 4
- Phosphonate and phosphinate metabolism: 3, 3
- Geraniol degradation: 3, 1
- Lysine degradation: 3, 2
- Aminobenzoate degradation: 3, 2
- Valine, leucine and isoleucine degradation: 3, 1
- superpathway of chorismate metabolism: 3, 2
- Streptomycin biosynthesis: 3, 4
- Drug metabolism - cytochrome P450: 3, 5
- Tryptophan metabolism: 3, 2
- D-Glutamine and D-glutamate metabolism: 3, 3
- Limonene and pinene degradation: 2, 1
- Taurine and hypotaurine metabolism: 2, 4
- Inositol phosphate metabolism: 2, 1
- Arachidonic acid metabolism: 2, 1
- Ether lipid metabolism: 2, 1
- Polycyclic aromatic hydrocarbon degradation: 2, 1
- Chloroalkane and chloroalkene degradation: 2, 5
- Fatty Acid Degradation: 2, 5
- D-Alanine metabolism: 2, 2
- Carotenoid biosynthesis: 2, 2
- Glycosphingolipid biosynthesis - ganglio series: 2, 3
- Benzoate degradation: 2, 2
- Zeatin biosynthesis: 2, 1
- Drug metabolism - other enzymes: 2, 2
- Tyrosine metabolism: 2, 10
- Biosynthesis of siderophore group nonribosomal peptides: 1, 1
- S-adenosyl-L-methionine cycle I: 1, 1
- superpathway of purines degradation in plants: 1, 1
- homospermidine biosynthesis: 1, 1
- (aminomethyl)phosphonate degradation: 1, 1
- Tropane, piperidine and pyridine alkaloid biosynthesis: 1, 1
- 2-deoxy-D-glucose 6-phosphate degradation: 1, 1
- pyruvate fermentation to opines: 1, 1
- L-proline biosynthesis II (from arginine): 1, 3
- poly(ribitol phosphate) wall teichoic acid biosynthesis I (B. subtilis): 1, 1
- fructan biosynthesis: 1, 2
- glycerol degradation I: 1, 5
- citrate lyase activation: 1, 1
- Clavulanic acid biosynthesis: 1, 2
- Synthesis and degradation of ketone bodies: 1, 1
- Lipoic acid metabolism: 1, 2
- succinoglycan biosynthesis: 1, 1
- Flavone and flavonol biosynthesis: 1, 2
- Butanoate metabolism: 1, 1
- rubber biosynthesis: 1, 1
- Nitrogen metabolism: 1, 1
- sophoraflavanone G biosynthesis: 1, 1
- glycerol degradation V: 1, 4
- heterolactic fermentation: 1, 2
- ATP biosynthesis: 1, 4
- Citrate cycle (TCA cycle): 1, 1
- Lipopolysaccharide biosynthesis: 1, 1
- superpathway of methylglyoxal degradation: 1, 2
- aerobic respiration I (cytochrome c): 1, 2
- dibenzothiophene desulfurization: 1, 3
- lactose degradation II: 1, 2
- Cyanoamino acid metabolism: 1, 1
- ophiobolin F biosynthesis: 1, 3
- Metabolism of xenobiotics by cytochrome P450: 1, 5
- Ascorbate and aldarate metabolism: 1, 1
- L-methionine salvage from L-homocysteine: 1, 1
- L-lysine biosynthesis V: 1, 1
- Sesquiterpenoid and triterpenoid biosynthesis: 1, 1
- Styrene degradation: 1, 1
- C5-Branched dibasic acid metabolism: 1, 1
- sedoheptulose bisphosphate bypass: 1, 3
- pentose phosphate pathway (oxidative branch) I: 1, 1
- superpathway of pentose and pentitol degradation: 1, 1
- L-leucine degradation I: 1, 0
- superpathway of ergosterol biosynthesis I: 1, 0
- enterobacterial common antigen biosynthesis: 1, 0
- L-isoleucine degradation I: 1, 0

Biomass reaction GramPositiveBiomass auto biomass: 41.2914 ATP + 0.00793966 NAD + 0.00793966 NADP + 0.00793966 CoA + 0.00793966 FAD + 0.00793966 Pyridoxal phosphate + 0.00793966 S-Adenosyl-L-methionine + 0.261005 L-Glutamate + 0.00793966 Heme + 0.00793966 Mn2+ + 0.409331 Glycine + 0.00793966 Zn2+ + 0.267561 L-Alanine + 0.0424026 GTP + 0.323695 L-Lysine + 0.148326 L-Aspartate + 0.00793966 GSH + 0.00793966 Sulfate + 0.193398 L-Arginine + 0.0261242 CTP + 0.261005 L-Glutamine + 0.216753 L-Serine + 0.00793966 TPP + 0.00793966 Cu2+ + 0.113498 L-Methionine + 0.0282247 UTP + 0.00793966 Ca2+ + 0.0544956 L-Tryptophan + 0.176189 L-Phenylalanine + 41.257 H+ + 0.11104 L-Tyrosine + 0.056954 L-Cysteine + 0.00793966 Tetrahydrofolate + 0.00793966 Cl- + 0.34746 L-Leucine + 0.0148161 dATP + 0.00793966 Putrescine + 0.0819482 L-Histidine + 0.161028 L-Proline + 0.148326 L-Asparagine + 0.00793966 Co2+ + 0.307716 L-Valine + 0.186842 L-Threonine + 0.00793966 Calomide + 0.00793966 10-Formyltetrahydrofolate + 0.00793966 K+ + 0.00793966 Riboflavin + 0.0120587 dGTP + 0.00793966 Mg + 0.00793966 Spermidine + 0.270429 L-Isoleucine + 0.00793966 5-Methyltetrahydrofolate + 0.0120587 dCTP + 0.0148161 TTP + 0.00793966 Siroheme + 0.00180606 Bactoprenyl diphosphate + 0.00793966 Fe2+ + 0.00793966 fe3 + 0.00180606 tcam + 0.00793966 ACP + 0.00793966 2-Demethylmenaquinone 8 + 0.00793966 Menaquinone 8 + 0.00858713 phosphatidylethanolamine dioctadecanoyl + 0.00858713 Phosphatidylglycerol dioctadecanoyl + 0.00793966 Ubiquinone-8 + 0.00180606 Peptidoglycan polymer (n subunits) + 0.00180606 glycerol teichoic acid (n=45), linked, unsubstituted + 0.00180606 glycerol teichoic acid (n=45), linked, D-ala substituted + 0.00180606 glycerol teichoic acid (n=45), linked, glucose substituted + 0.00858713 Diisoheptadecanoylphosphatidylethanolamine + 0.00858713 Dianteisoheptadecanoylphosphatidylethanolamine + 0.00858713 Diisoheptadecanoylphosphatidylglycerol + 0.00858713 Dianteisoheptadecanoylphosphatidylglycerol + 0.00180606 Stearoyllipoteichoic acid (n=24), linked, unsubstituted + 0.00180606 Isoheptadecanoyllipoteichoic acid (n=24), linked, unsubstituted + 0.00180606 Anteisoheptadecanoyllipoteichoic acid (n=24), linked, unsubstituted + 0.00180606 Stearoyllipoteichoic acid (n=24), linked, glucose substituted + 0.00180606 Isoheptadecanoyllipoteichoic acid (n=24), linked, glucose substituted + 0.00180606 Anteisoheptadecanoyllipoteichoic acid (n=24), linked, glucose substituted + 0.00180606 Stearoyllipoteichoic acid (n=24), linked, N-acetyl-D-glucosamine + 0.00180606 Isoheptadecanoyllipoteichoic acid (n=24), linked, N-acetyl-D-glucosamine + 0.00180606 Anteisoheptadecanoyllipoteichoic acid (n=24), linked, N-acetyl-D-glucosamine + 0.00180606 Stearoyllipoteichoic acid (n=24), linked, D-alanine substituted + 0.00180606 Isoheptadecanoyllipoteichoic acid (n=24), linked, D-alanine substituted + 0.00180606 Anteisoheptadecanoyllipoteichoic acid (n=24), linked, D-alanine substituted + 0.00858713 Stearoylcardiolipin (B. subtilis) + 0.00858713 Isoheptadecanoylcardiolipin (B. subtilis) + 0.00858713 Anteisoheptadecanoylcardiolipin (B. subtilis) + Protein biosynthesis + DNA replication + RNA transcription => 45.354 H2O + 41.257 ADP + 41.2491 Phosphate + 0.184896 PPi + 0.00793966 Dimethylbenzimidazole + 0.00793966 Cobinamide + Biomass + 0.00793966 apo-ACP + 0.00722423 Peptidoglycan polymer (n-1 subunits)